1965551.0 (lanl/friendlyNets): Glycine, serine and threonine metabolism
Organism: Faecalibacterium sp. An122
16 reactions and 16 genes.
The model file names no subsystems; reactions are grouped by the subsystem or pathway that their identifiers have in BiGG, VMH, KEGG or MetaCyc, so a group may be only a fragment of its pathway.

reaction | equation | compartment | EC | gene rule | PMID
ATP:L-aspartate 4-phosphotransferase | ATP + L-Aspartate ⇌ 4-Phospho-L-aspartate + ADP | cytosol | 2.7.2.4 | WP_087382534.1 | -
L-Aspartate-4-semialdehyde:NADP+ oxidoreductase (phosphorylating) | NADPH + H+ + 4-Phospho-L-aspartate → NADP + Phosphate + L-Aspartate4-semialdehyde | cytosol | 1.2.1.11 | WP_087381979.1 | -
L-Homoserine:NAD+ oxidoreductase | L-Homoserine + NAD ⇌ NADH + H+ + L-Aspartate4-semialdehyde | cytosol | 1.1.1.3 | WP_087366504.1 | -
L-Homoserine:NADP+ oxidoreductase | NADP + L-Homoserine ⇌ NADPH + H+ + L-Aspartate4-semialdehyde | cytosol | 1.1.1.3 | WP_087366504.1 | -
ATP:(R)-glycerate 3-phosphotransferase | Glycerate + ATP → 3-Phosphoglycerate + ADP + H+ | cytosol | 2.7.1.31 | WP_087384972.1 | -
3-Phospho-D-glycerate:NAD+ 2-oxidoreductase | NAD + 3-Phosphoglycerate ⇌ 3-Phosphonooxypyruvate + NADH + H+ | cytosol | 1.1.1.95 | WP_087382635.1 or WP_087384891.1 | -
3-Phosphoserine:2-oxoglutarate aminotransferase | phosphoserine + 2-Oxoglutarate ⇌ L-Glutamate + 3-Phosphonooxypyruvate | cytosol | 2.6.1.52 | WP_087384889.1 | -
ATP:L-homoserine O-phosphotransferase | ATP + L-Homoserine → O-Phospho-L-homoserine + ADP + H+ | cytosol | 2.7.1.39 | WP_087245351.1 | -
O-phospho-L-homoserine phosphate-lyase (adding water;L-threonine-forming) | H2O + O-Phospho-L-homoserine → Phosphate + L-Threonine | cytosol | 4.2.3.1, 4.2.99.2 | WP_204246507.1 | -
L-threonine ammonia-lyase (2-oxobutanoate-forming) | L-Threonine → 2-Oxobutyrate + NH3 | cytosol | 4.3.1.19 | WP_087384926.1 | -
L-threonine acetaldehyde-lyase (glycine-forming) | L-Threonine ⇌ Glycine + Acetaldehyde | cytosol | 4.1.2.5 | WP_087383450.1 | -
5,10-Methylenetetrahydrofolate:glycine hydroxymethyltransferase | H2O + Glycine + 5-10-Methylenetetrahydrofolate ⇌ Tetrahydrofolate + L-Serine | cytosol | 2.1.2.1 | WP_087384536.1 | -
L-serine ammonia-lyase | L-Serine → NH3 + Pyruvate | cytosol | 4.2.1.13, 4.3.1.17, 4.3.1.19 | (WP_087384235.1 and WP_087365333.1) or WP_087384926.1 | -
L-Allothreonine acetaldehyde-lyase | L-Allothreonine ⇌ Glycine + Acetaldehyde | cytosol | 4.1.2.48, 4.1.2.49, 4.1.2.5 | WP_087383450.1 | -
D-serine ammonia-lyase | D-Serine → NH3 + Pyruvate | cytosol | 4.3.1.18 | WP_087385034.1 | -
choline dehydrogenase | NAD + Choline ⇌ Betaine aldehyde + NADH + H+ | cytosol | 1.1.1.1 | WP_087385406.1 | -

Genes: WP_087384235.1, WP_087365333.1, WP_087384926.1, WP_087382534.1, WP_087384972.1, WP_087384536.1, WP_087366504.1, WP_087381979.1, WP_087245351.1, WP_204246507.1, WP_087382635.1, WP_087384891.1, WP_087385034.1, WP_087383450.1, WP_087385406.1, WP_087384889.1